Cardiolipin Biosynthesis CL(14:0/17:0/21:0/21:0) (SMP0200381, PW202074)

Organism: Homo sapiens
Category: Metabolic

Description
Cardiolipin (CL) is an important component of the inner mitochondrial membrane where it constitutes about 20% of the total lipid composition. It is essential for the optimal function of numerous enzymes that are involved in mitochondrial energy metabolism (Wikipedia). Cardiolipin biosynthesis occurs mainly in the mitochondria, but there also exists an alternative synthesis route for CDP-diacylglycerol that takes place in the endoplasmic reticulum. This second route may supplement this pathway. All membrane-localized enzymes are coloured dark green in the image. First, dihydroxyacetone phosphate (or glycerone phosphate) from glycolysis is used by the cytosolic enzyme glycerol-3-phosphate dehydrogenase [NAD(+)] to synthesize sn-glycerol 3-phosphate. Second, the mitochondrial outer membrane enzyme glycerol-3-phosphate acyltransferase esterifies an acyl-group to the sn-1 position of sn-glycerol 3-phosphate to form 1-acyl-sn-glycerol 3-phosphate (lysophosphatidic acid or LPA). Third, the enzyme 1-acyl-sn-glycerol-3-phosphate acyltransferase converts LPA into phosphatidic acid (PA or 1,2-diacyl-sn-glycerol 3-phosphate) by esterifying an acyl-group to the sn-2 position of the glycerol backbone. PA is then transferred to the inner mitochondrial membrane to continue cardiolipin synthesis. Fourth, magnesium-dependent phosphatidate cytidylyltransferase catalyzes the conversion of PA into CDP-diacylglycerol. Fifth, CDP-diacylglycerol--glycerol-3-phosphate 3-phosphatidyltransferase synthesizes phosphatidylglycerophosphate (PGP). Sixth, phosphatidylglycerophosphatase and protein-tyrosine phosphatase dephosphorylates PGP to form phosphatidylglycerol (PG). Last, cardiolipin synthase catalyzes the synthesis of cardiolipin by transferring a phosphatidyl group from a second CDP-diacylglycerol to PG. It requires a divalent metal cation cofactor.

References
PMID 16678169, PMID 21173190, PMID 22409430, PMID 18238778, PMID 24549054, PMID 7772607, PMID 14702039, PMID 17974005